Leaf129 (apachecolab/GEM-Generation-Pipeline): Fructose and mannose metabolism
Organism: an organism or community that the file does not name
8 reactions and 9 genes.

reaction | equation | compartment | EC | gene rule | PMID
L-fuculose 1-phosphate aldolase | L-Fuculose 1-phosphate ⇌ Dihydroxyacetone phosphate + L-Lactaldehyde | cytosol | 4.1.2.17 | WP_056842684.1 or WP_056843988.1 | -
Hexokinase (D-fructose:ATP) | ATP + D-Fructose → ADP + D-Fructose 6-phosphate + H+ | cytosol | 2.7.1.1, 2.7.1.4 | WP_056842607.1 | -
Mannose-6-phosphate isomerase | D-Mannose 6-phosphate ⇌ D-Fructose 6-phosphate | cytosol | 5.3.1.8 | WP_049860349.1 or WP_056842874.1 or WP_236707044.1 | -
Sorbitol-6-phosphate dehydrogenase | Nicotinamide adenine dinucleotide + D-Sorbitol 6-phosphate ⇌ D-Fructose 6-phosphate + H+ + Nicotinamide adenine dinucleotide - reduced | cytosol | 1.1.1.140 | - | -
Mannitol-1-phosphate 5-dehydrogenase | D-Mannitol 1-phosphate + Nicotinamide adenine dinucleotide ⇌ D-Fructose 6-phosphate + H+ + Nicotinamide adenine dinucleotide - reduced | cytosol | 1.1.1.17 | - | -
Mannose 1 phosphate guanylyltransferase | GTP + H+ + D-Mannose 1-phosphate → GDP-D-mannose + Diphosphate | cytosol | 2.7.7.13 | WP_049860349.1 or WP_056842874.1 | -
Mannose-1-phosphate guanylyltransferase (GDP) | GDP + H+ + D-Mannose 1-phosphate → GDP-D-mannose + Phosphate | cytosol | 2.7.7.22 | WP_049860349.1 or WP_056842874.1 or WP_056845318.1 | -
Phosphomannomutase | D-Mannose 1-phosphate ⇌ D-Mannose 6-phosphate | cytosol | 5.4.2.8 | WP_056842873.1 or WP_236707125.1 | -